A KEGG organism pathway
Organism: Agrococcus sp. Marseille-Q4369 (Prokaryotes > Bacteria > Actinomycetota > Agrococcus)
Projected from a reference pathway through KEGG orthologs, so not all of it need apply to this organism.

## Reactions
- Acetyl-CoA => Malonyl-CoA. ATP + Acetyl-CoA + HCO3- <=> ADP + Orthophosphate + Malonyl-CoA (R00742, EC 6.4.1.2). Catalysed by acetyl-CoA/propionyl-CoA/long-chain acyl-CoA carboxylase, biotin carboxylase, biotin carboxyl carrier protein: JSQ78_02425, JSQ78_12165.
- Malonyl-CoA + Acyl-carrier protein => Malonyl-[acyl-carrier protein]. Malonyl-CoA + Acyl-carrier protein <=> CoA + Malonyl-[acyl-carrier protein] (R01626, EC 2.3.1.39). Catalysed by [acyl-carrier-protein] S-malonyltransferase: JSQ78_01680.
- Very-long-chain acyl-CoA => Very-long-chain alpha-carboxyacyl-CoA. ATP + Very-long-chain acyl-CoA + HCO3- <=> ADP + Orthophosphate + Very-long-chain alpha-carboxyacyl-CoA (R13256, EC 6.4.1.-). Catalysed by acetyl-CoA/propionyl-CoA/long-chain acyl-CoA carboxylase, biotin carboxylase, biotin carboxyl carrier protein: JSQ78_02425, JSQ78_12165; propionyl-CoA/long-chain acyl-CoA carboxylase carboxyl transferase subunit: JSQ78_12240.
- Apo-[acyl-carrier protein] => Acyl-carrier protein. CoA + Apo-[acyl-carrier protein] <=> Adenosine 3',5'-bisphosphate + Acyl-carrier protein (R01625, EC 2.7.8.7). Catalysed by holo-[acyl-carrier protein] synthase: JSQ78_06830.

## Other genes on the map
- JSQ78_01670: acyl carrier protein [K02078]

Name of this pathway: Mycolic acid biosynthesis - Agrococcus sp. Marseille-Q4369
KEGG pathway agro00074
Class: Metabolism > Lipid metabolism
